A KEGG organism pathway
Organism: Bifidobacterium animalis subsp. animalis ATCC 25527 (Prokaryotes > Bacteria > Actinomycetota > Bifidobacterium)
Projected from a reference pathway through KEGG orthologs, so not all of it need apply to this organism.

Reaction sequence 1
Step 1: L-Glutamate => L-Glutamyl 5-phosphate. ATP + L-Glutamate <=> ADP + L-Glutamyl 5-phosphate (R00239, EC 2.7.2.11). Catalysed by glutamate 5-kinase: BANAN_01595.
Step 2: L-Glutamyl 5-phosphate => L-Glutamate 5-semialdehyde. L-Glutamate 5-semialdehyde + Orthophosphate + NADP+ <=> L-Glutamyl 5-phosphate + NADPH + H+ (R03313, EC 1.2.1.41). Catalysed by glutamate-5-semialdehyde dehydrogenase: proA (BANAN_03665).
Step 3: L-Glutamate 5-semialdehyde <=> (S)-1-Pyrroline-5-carboxylate. L-Glutamate 5-semialdehyde <=> (S)-1-Pyrroline-5-carboxylate + H2O (R03314). Non-enzymatic.
Step 4: (S)-1-Pyrroline-5-carboxylate <=> L-Proline. L-Proline + NADP+ <=> (S)-1-Pyrroline-5-carboxylate + NADPH + H+ (R01251, EC 1.5.1.2). Catalysed by pyrroline-5-carboxylate reductase: BANAN_05190.

Further reactions
  (S)-1-Pyrroline-5-carboxylate <=> L-Proline. L-Proline + NAD+ <=> (S)-1-Pyrroline-5-carboxylate + NADH + H+ (R01248, EC 1.5.1.2). Catalysed by pyrroline-5-carboxylate reductase: BANAN_05190.
  L-1-Pyrroline-3-hydroxy-5-carboxylate => Hydroxyproline. Hydroxyproline + NAD+ <=> L-1-Pyrroline-3-hydroxy-5-carboxylate + NADH + H+ (R03291, EC 1.5.1.2). Catalysed by pyrroline-5-carboxylate reductase: BANAN_05190.
  L-1-Pyrroline-3-hydroxy-5-carboxylate => Hydroxyproline. Hydroxyproline + NADP+ <=> L-1-Pyrroline-3-hydroxy-5-carboxylate + NADPH + H+ (R03293, EC 1.5.1.2). Catalysed by pyrroline-5-carboxylate reductase: BANAN_05190.
  L-erythro-4-Hydroxyglutamate => (4R)-4-Hydroxy-2-oxoglutarate. L-erythro-4-Hydroxyglutamate + 2-Oxoglutarate <=> (4R)-4-Hydroxy-2-oxoglutarate + L-Glutamate (R05052, EC 2.6.1.1). Catalysed by aspartate aminotransferase: BANAN_01600; aspartate aminotransferase: BANAN_01325.

The pathway described above: Arginine and proline metabolism - Bifidobacterium animalis subsp. animalis ATCC 25527
KEGG pathway bni00330
Class: Metabolism > Amino acid metabolism

Modules complete in this genome
  Proline biosynthesis, glutamate => proline (M00015)
